Glycerophospholipid metabolism in Gardnerella vaginalis
Subsystem of 2702.148 (emmamglass/bacterialvaginosis_interactions), a genome-scale metabolic model of Gardnerella vaginalis. It holds 8 reactions and 7 genes.
The model file names no subsystems; reactions are grouped by the subsystem or pathway that their identifiers have in BiGG, VMH, KEGG or MetaCyc, so a group may be only a fragment of its pathway.
Identifiers like tts:Ththe16_1193 are KEGG genes, often of other species, which seem to stand in for this genome's matching genes.

- ps_BS + H+ <=> Phosphatidylethanolamine + CO2 in the cytosol. Phsophatidyl-L-serine carboxy-lyase (EC 4.1.1.65), encoded by tts:Ththe16_1193.
- 1,2-diacyl-sn-glycerol 3-phosphate + CTP <=> PPi + CDP-diacylglycerol in the cytosol. CTP:phosphatidate cytidyltransferase (EC 2.7.7.41), encoded by gva:HMPREF0424_0805.
- CDP-diacylglycerol + Glycerol-3-phosphate <=> CMP + Phosphatidylglycerophosphate + H+ in the cytosol. CDPdiacylglycerol:sn-glycerol-3-phosphate 3-phosphatidyltransferase (EC 2.7.8.5), encoded by gva:HMPREF0424_1023 or gva:HMPREF0424_0840.
- Phosphatidylglycerol + CDP-diacylglycerol <=> Cardiolipin + CMP + H+ in the cytosol. Cdp-Diacylglycerol:Phosphatidylglycerol 3-Phosphatidyltransferase (EC 2.7.8.-), encoded by gva:HMPREF0424_0802.
- 2 Phosphatidylglycerol <=> Glycerol + Cardiolipin in the cytosol. cardiolipin synthase (EC 2.7.8.-), encoded by xph:XppCFBP6546_13635.
- NAD + Glycerol-3-phosphate <=> NADH + H+ + Glycerone-phosphate in the cytosol. 1.1.1.8-RXN (EC 1.1.1.94), encoded by gva:HMPREF0424_1234.
- NADP + Glycerol-3-phosphate <=> NADPH + H+ + Glycerone-phosphate in the cytosol. Glycerol-3-Phosphate Dehydrogenase (Nad(P)+)-(Nadp) (EC 1.1.1.94), encoded by gva:HMPREF0424_1234.
- CTP + Glycerol-3-phosphate <=> CDPglycerol + PPi in the cytosol. CTP:sn-glycerol-3-phosphate cytidylyltransferase (EC 2.7.7.39), no gene assigned.